# Biosynthesis of secondary metabolites - Sesamum indicum (sesame) (part 2 of 6)
KEGG pathway sind01110
Organism: Sesamum indicum (sesame) (Eukaryotes > Plants > Eudicots > Sesame family)
The steps and any description are KEGG's general ones. This genome's genes are matched to them by orthology.

## C5 isoprenoid biosynthesis, non-mevalonate pathway (module M00096, complete in this genome)
(1) D-Glyceraldehyde 3-phosphate + Pyruvate <=> 1-Deoxy-D-xylulose 5-phosphate. Pyruvate + D-Glyceraldehyde 3-phosphate <=> 1-Deoxy-D-xylulose 5-phosphate + CO2 (R05636, EC 2.2.1.7). Catalysed by 1-deoxy-D-xylulose-5-phosphate synthase: 105155662, 105162862, DXPS3 (105165070), 105171450, 105178233.
(2) 1-Deoxy-D-xylulose 5-phosphate <=> 2-C-Methyl-D-erythritol 4-phosphate. 2-C-Methyl-D-erythritol 4-phosphate + NADP+ <=> 1-Deoxy-D-xylulose 5-phosphate + NADPH + H+ (R05688, EC 1.1.1.267). Catalysed by 1-deoxy-D-xylulose-5-phosphate reductoisomerase: 105157212, 105179409.
(3) 2-C-Methyl-D-erythritol 4-phosphate <=> 4-(Cytidine 5'-diphospho)-2-C-methyl-D-erythritol. 2-C-Methyl-D-erythritol 4-phosphate + CTP <=> 4-(Cytidine 5'-diphospho)-2-C-methyl-D-erythritol + Diphosphate (R05633, EC 2.7.7.60). Catalysed by 2-C-methyl-D-erythritol 4-phosphate cytidylyltransferase: 105169040.
(4) 4-(Cytidine 5'-diphospho)-2-C-methyl-D-erythritol <=> 2-Phospho-4-(cytidine 5'-diphospho)-2-C-methyl-D-erythritol. 4-(Cytidine 5'-diphospho)-2-C-methyl-D-erythritol + ATP <=> 2-Phospho-4-(cytidine 5'-diphospho)-2-C-methyl-D-erythritol + ADP (R05634, EC 2.7.1.148). Catalysed by 4-diphosphocytidyl-2-C-methyl-D-erythritol kinase: CDPMEK (105163739).
(5) 2-Phospho-4-(cytidine 5'-diphospho)-2-C-methyl-D-erythritol <=> 2-C-Methyl-D-erythritol 2,4-cyclodiphosphate. 2-Phospho-4-(cytidine 5'-diphospho)-2-C-methyl-D-erythritol <=> 2-C-Methyl-D-erythritol 2,4-cyclodiphosphate + CMP (R05637, EC 4.6.1.12). Catalysed by 2-C-methyl-D-erythritol 2,4-cyclodiphosphate synthase: 105158281, 105164054.
(6) 2-C-Methyl-D-erythritol 2,4-cyclodiphosphate <=> 1-Hydroxy-2-methyl-2-butenyl 4-diphosphate. 2-C-Methyl-D-erythritol 2,4-cyclodiphosphate + 2 Reduced ferredoxin <=> 1-Hydroxy-2-methyl-2-butenyl 4-diphosphate + H2O + 2 Oxidized ferredoxin (R08689, EC 1.17.7.1). Catalysed by (E)-4-hydroxy-3-methylbut-2-enyl-diphosphate synthase: HDS (105170711). Alternatively: 1-Hydroxy-2-methyl-2-butenyl 4-diphosphate + H2O + Oxidized flavodoxin <=> 2-C-Methyl-D-erythritol 2,4-cyclodiphosphate + Reduced flavodoxin (R10859, EC 1.17.7.3). Catalysed by (E)-4-hydroxy-3-methylbut-2-enyl-diphosphate synthase: HDS.
(7) 1-Hydroxy-2-methyl-2-butenyl 4-diphosphate <=> Isopentenyl diphosphate. 1-Hydroxy-2-methyl-2-butenyl 4-diphosphate + 2 Reduced ferredoxin + 2 H+ <=> Isopentenyl diphosphate + 2 Oxidized ferredoxin + H2O (R05884, EC 1.17.7.4). Catalysed by 4-hydroxy-3-methylbut-2-en-1-yl diphosphate reductase: HDR (105169604), 105172870.
(8) Isopentenyl diphosphate <=> Dimethylallyl diphosphate (R01123, EC 5.3.3.2). Catalysed by isopentenyl-diphosphate Delta-isomerase: 105161244, 105166860.

## Lysine biosynthesis, DAP aminotransferase pathway, aspartate => lysine (module M00527, complete in this genome)
(1) L-Aspartate <=> 4-Phospho-L-aspartate. ATP + L-Aspartate <=> ADP + 4-Phospho-L-aspartate (R00480, EC 2.7.2.4). Catalysed by aspartate kinase: 105168476, 105176227; bifunctional aspartokinase / homoserine dehydrogenase 1: LOC105159569 (105159569), LOC105174896 (105174896).
(2) 4-Phospho-L-aspartate <=> L-Aspartate 4-semialdehyde. L-Aspartate 4-semialdehyde + Orthophosphate + NADP+ <=> 4-Phospho-L-aspartate + NADPH + H+ (R02291, EC 1.2.1.11). Catalysed by aspartate-semialdehyde dehydrogenase: 105156186.
(3) L-Aspartate 4-semialdehyde <=> (2S,4S)-4-Hydroxy-2,3,4,5-tetrahydrodipicolinate. L-Aspartate 4-semialdehyde + Pyruvate <=> (2S,4S)-4-Hydroxy-2,3,4,5-tetrahydrodipicolinate + H2O (R10147, EC 4.3.3.7). Catalysed by 4-hydroxy-tetrahydrodipicolinate synthase: 105170104, 105170527.
(4) (2S,4S)-4-Hydroxy-2,3,4,5-tetrahydrodipicolinate <=> 2,3,4,5-Tetrahydrodipicolinate. 2,3,4,5-Tetrahydrodipicolinate + NAD+ + H2O <=> (2S,4S)-4-Hydroxy-2,3,4,5-tetrahydrodipicolinate + NADH + H+ (R04198, EC 1.17.1.8). Catalysed by 4-hydroxy-tetrahydrodipicolinate reductase: LOC105175499 (105175499). Alternatively: 2,3,4,5-Tetrahydrodipicolinate + NADP+ + H2O <=> (2S,4S)-4-Hydroxy-2,3,4,5-tetrahydrodipicolinate + NADPH + H+ (R04199, EC 1.17.1.8). Catalysed by 4-hydroxy-tetrahydrodipicolinate reductase: LOC105175499.
(5) 2,3,4,5-Tetrahydrodipicolinate <=> LL-2,6-Diaminoheptanedioate. LL-2,6-Diaminoheptanedioate + 2-Oxoglutarate <=> 2,3,4,5-Tetrahydrodipicolinate + L-Glutamate + H2O (R07613, EC 2.6.1.83). Catalysed by LL-diaminopimelate aminotransferase: 105169200, AGD2 (105169336), 105172820.
(6) LL-2,6-Diaminoheptanedioate <=> meso-2,6-Diaminoheptanedioate (R02735, EC 5.1.1.7). Catalysed by diaminopimelate epimerase: 105174409.
(7) meso-2,6-Diaminoheptanedioate <=> L-Lysine. meso-2,6-Diaminoheptanedioate <=> L-Lysine + CO2 (R00451, EC 4.1.1.20). Catalysed by diaminopimelate decarboxylase: 105172901.

## Ascorbate biosynthesis, plants, fructose-6P => ascorbate (module M00114, complete in this genome)
(1) D-Fructose 6-phosphate <=> D-Mannose 6-phosphate. D-Mannose 6-phosphate <=> D-Fructose 6-phosphate (R00772, EC 5.3.1.8). Catalysed by mannose-6-phosphate isomerase: 105176157, 105177936.
(2) D-Mannose 6-phosphate <=> D-Mannose 1-phosphate (R01818, EC 5.4.2.8). Catalysed by phosphomannomutase: PMM (105173180).
(3) D-Mannose 1-phosphate <=> GDP-mannose. GTP + D-Mannose 1-phosphate <=> Diphosphate + GDP-mannose (R00885, EC 2.7.7.13). Catalysed by mannose-1-phosphate guanylyltransferase: 105157167, CYT1 (105160944), 105167128, 105168730, 105177180.
(4) GDP-mannose <=> GDP-L-galactose (R00889, EC 5.1.3.18). Catalysed by GDP-D-mannose 3', 5'-epimerase: 105158417, 105171617.
(5) GDP-L-galactose <=> beta-L-Galactose 1-phosphate. GDP-L-galactose + D-Mannose 1-phosphate <=> beta-L-Galactose 1-phosphate + GDP-mannose (R07678, EC 2.7.7.69). Catalysed by GDP-L-galactose phosphorylase: 105174892, 105176671, 105177885.
(6) beta-L-Galactose 1-phosphate <=> L-Galactose. beta-L-Galactose 1-phosphate + H2O <=> L-Galactose + Orthophosphate (R07674, EC 3.1.3.93). Catalysed by inositol-phosphate phosphatase / L-galactose 1-phosphate phosphatase: LOC105168029 (105168029), LOC105175262 (105175262); inositol-phosphate phosphatase / L-galactose 1-phosphate phosphatase / histidinol-phosphatase: IMPL2.
(7) L-Galactose <=> L-Galactono-1,4-lactone. L-Galactose + NAD+ <=> L-Galactono-1,4-lactone + NADH + H+ (R07675, EC 1.1.1.316). Catalysed by L-galactose dehydrogenase: 105169328.
(8) L-Galactono-1,4-lactone <=> Ascorbate. L-Galactono-1,4-lactone + 2 Ferricytochrome c <=> Ascorbate + 2 Ferrocytochrome c + 2 H+ (R00640, EC 1.3.2.3). Catalysed by L-galactono-1,4-lactone dehydrogenase: GLDH (105159882).

## Gibberellin A12 biosynthesis, plants, GAPP => GA12 (module M00927, complete in this genome)
(1) Geranylgeranyl diphosphate <=> ent-Copalyl diphosphate (R02068, EC 5.5.1.13). Catalysed by ent-copalyl diphosphate synthase: 105163273, 105165295.
(2) ent-Copalyl diphosphate <=> ent-Kaurene. ent-Copalyl diphosphate <=> ent-Kaurene + Diphosphate (R05092, EC 4.2.3.19). Catalysed by ent-kaurene synthase: GA2 (105175114).
(3) ent-Kaurene <=> Kaur-16-en-18-ol. ent-Kaurene + [Reduced NADPH---hemoprotein reductase] + Oxygen <=> Kaur-16-en-18-ol + [Oxidized NADPH---hemoprotein reductase] + H2O (R06291, EC 1.14.14.86). Catalysed by ent-kaurene oxidase: 105159190, 105159193, 105166213.
(4) Kaur-16-en-18-ol <=> Kaur-16-en-18-al. Kaur-16-en-18-ol + [Reduced NADPH---hemoprotein reductase] + Oxygen <=> Kaur-16-en-18-al + [Oxidized NADPH---hemoprotein reductase] + 2 H2O (R06292, EC 1.14.14.86). Catalysed by ent-kaurene oxidase: 105159190, 105159193, 105166213.
(5) Kaur-16-en-18-al <=> Kaur-16-en-18-oic acid. Kaur-16-en-18-al + [Reduced NADPH---hemoprotein reductase] + Oxygen <=> Kaur-16-en-18-oic acid + [Oxidized NADPH---hemoprotein reductase] + H2O (R06293, EC 1.14.14.86). Catalysed by ent-kaurene oxidase: 105159190, 105159193, 105166213.
(6) Kaur-16-en-18-oic acid <=> ent-7alpha-Hydroxykaur-16-en-19-oic acid. Kaur-16-en-18-oic acid + [Reduced NADPH---hemoprotein reductase] + Oxygen <=> ent-7alpha-Hydroxykaur-16-en-19-oic acid + [Oxidized NADPH---hemoprotein reductase] + H2O (R06294, EC 1.14.14.107). Catalysed by ent-kaurenoic acid monooxygenase: 105167146, 105173422.
(7) ent-7alpha-Hydroxykaur-16-en-19-oic acid <=> Gibberellin A12 aldehyde. ent-7alpha-Hydroxykaur-16-en-19-oic acid + [Reduced NADPH---hemoprotein reductase] + Oxygen <=> Gibberellin A12 aldehyde + [Oxidized NADPH---hemoprotein reductase] + 2 H2O (R06295, EC 1.14.14.107). Catalysed by ent-kaurenoic acid monooxygenase: 105167146, 105173422.
(8) Gibberellin A12 aldehyde <=> Gibberellin A12. Gibberellin A12 aldehyde + [Reduced NADPH---hemoprotein reductase] + Oxygen <=> Gibberellin A12 + [Oxidized NADPH---hemoprotein reductase] + H2O (R06297, EC 1.14.14.107). Catalysed by ent-kaurenoic acid monooxygenase: 105167146, 105173422.

## Gibberellin A4/A1 biosynthesis, plants, GA12/GA53 => GA4/GA1 (module M00928, complete in this genome)
(1) Gibberellin A12 <=> Gibberellin A15 open lactone. Gibberellin A12 + 2-Oxoglutarate + Oxygen <=> Gibberellin A15 open lactone + Succinate + CO2 (R06322, EC 1.14.11.12). Catalysed by gibberellin-44 dioxygenase: 105160538, 105173204, 105174222, 105177525, 105178059, GA20OX2 (105179243).
(2) Gibberellin A15 open lactone <=> Gibberellin A24. Gibberellin A15 open lactone + 2-Oxoglutarate + Oxygen <=> Gibberellin A24 + Succinate + CO2 + H2O (R06323, EC 1.14.11.12). Catalysed by gibberellin-44 dioxygenase: 105160538, 105173204, 105174222, 105177525, 105178059, GA20OX2.
(3) Gibberellin A24 <=> Gibberellin A9. Gibberellin A24 <=> Gibberellin A9 + CO2 (R06326, EC 1.14.11.12). Catalysed by gibberellin-44 dioxygenase: 105160538, 105173204, 105174222, 105177525, 105178059, GA20OX2.
(4) Gibberellin A9 <=> Gibberellin A4. Gibberellin A9 + 2-Oxoglutarate + Oxygen <=> Gibberellin A4 + Succinate + CO2 (R06336, EC 1.14.11.15). Catalysed by gibberellin 3beta-dioxygenase: 105157564, 105164685.
(5) New starting compound: Gibberellin A53 <=> Gibberellin A44 diacid. Gibberellin A53 + 2-Oxoglutarate + Oxygen <=> Gibberellin A44 diacid + Succinate + CO2 (R05097, EC 1.14.11.12). Catalysed by gibberellin-44 dioxygenase: 105160538, 105173204, 105174222, 105177525, 105178059, GA20OX2.
(6) Gibberellin A44 diacid <=> Gibberellin A19. Gibberellin A44 diacid + 2-Oxoglutarate + Oxygen <=> Gibberellin A19 + Succinate + CO2 + H2O (R03806, EC 1.14.11.12). Catalysed by gibberellin-44 dioxygenase: 105160538, 105173204, 105174222, 105177525, 105178059, GA20OX2.
(7) Gibberellin A19 <=> Gibberellin A20. Gibberellin A19 + 2 2-Oxoglutarate + 2 Oxygen <=> Gibberellin A20 + 3 CO2 + 2 Succinate + H2O (R03807, EC 1.14.11.12). Catalysed by gibberellin-44 dioxygenase: 105160538, 105173204, 105174222, 105177525, 105178059, GA20OX2.
(8) Gibberellin A20 <=> Gibberellin A1. Gibberellin A20 + 2-Oxoglutarate + Oxygen <=> Gibberellin A1 + Succinate + CO2 (R03009, EC 1.14.11.15). Catalysed by gibberellin 3beta-dioxygenase: 105157564, 105164685.

## Shikimate pathway, phosphoenolpyruvate + erythrose-4P => chorismate (module M00022, complete in this genome)
(1) Phosphoenolpyruvate + D-Erythrose 4-phosphate <=> 2-Dehydro-3-deoxy-D-arabino-heptonate 7-phosphate. Phosphoenolpyruvate + D-Erythrose 4-phosphate + H2O <=> 2-Dehydro-3-deoxy-D-arabino-heptonate 7-phosphate + Orthophosphate (R01826, EC 2.5.1.54). Catalysed by 3-deoxy-7-phosphoheptulonate synthase: 105158969, 105165939, 105172823, DHS1 (105176445).
(2) 2-Dehydro-3-deoxy-D-arabino-heptonate 7-phosphate <=> 3-Dehydroquinate. 2-Dehydro-3-deoxy-D-arabino-heptonate 7-phosphate <=> 3-Dehydroquinate + Orthophosphate (R03083, EC 4.2.3.4). Catalysed by 3-dehydroquinate synthase: LOC105178393 (105178393).
(3) 3-Dehydroquinate <=> 3-Dehydroshikimate. 3-Dehydroquinate <=> 3-Dehydroshikimate + H2O (R03084, EC 4.2.1.10). Catalysed by 3-dehydroquinate dehydratase / shikimate dehydrogenase: MEE32 (105156928), 105162411, 105163191.
(4) 3-Dehydroshikimate <=> Shikimate. Shikimate + NADP+ <=> 3-Dehydroshikimate + NADPH + H+ (R02413, EC 1.1.1.25). Catalysed by 3-dehydroquinate dehydratase / shikimate dehydrogenase: MEE32, 105162411, 105163191.
(5) Shikimate <=> Shikimate 3-phosphate. ATP + Shikimate <=> ADP + Shikimate 3-phosphate (R02412, EC 2.7.1.71). Catalysed by shikimate kinase: SK1 (105178324), 105179011.
(6) Shikimate 3-phosphate <=> 5-O-(1-Carboxyvinyl)-3-phosphoshikimate. Phosphoenolpyruvate + Shikimate 3-phosphate <=> Orthophosphate + 5-O-(1-Carboxyvinyl)-3-phosphoshikimate (R03460, EC 2.5.1.19). Catalysed by 3-phosphoshikimate 1-carboxyvinyltransferase: 105171218.
(7) 5-O-(1-Carboxyvinyl)-3-phosphoshikimate <=> Chorismate. 5-O-(1-Carboxyvinyl)-3-phosphoshikimate <=> Chorismate + Orthophosphate (R01714, EC 4.2.3.5). Catalysed by chorismate synthase: EMB1144 (105166625).

## Castasterone biosynthesis, plants, campesterol => castasterone (module M00371, complete in this genome)
(1) Campesterol <=> 22alpha-Hydroxy-campesterol. Campesterol + Oxygen + [Reduced NADPH---hemoprotein reductase] <=> 22alpha-Hydroxy-campesterol + [Oxidized NADPH---hemoprotein reductase] + H2O (R07445, EC 1.14.14.178). Catalysed by steroid 22S-hydroxylase: DWF4 (105177981); steroid 22S-hydroxylase: 105176862, CYP724A1 (105179881).
(2) 22alpha-Hydroxy-campesterol <=> (22S)-22-Hydroxycampest-4-en-3-one. 22alpha-Hydroxy-campesterol + [Reduced NADPH---hemoprotein reductase] + Oxygen <=> (22S)-22-Hydroxycampest-4-en-3-one + [Oxidized NADPH---hemoprotein reductase] + 2 H2O (R07446, EC 1.14.19.79). Catalysed by 3beta,22alpha-dihydroxysteroid 3-dehydrogenase: CPD (105160880).
(3) (22S)-22-Hydroxycampest-4-en-3-one <=> 22alpha-Hydroxy-5alpha-campestan-3-one. (22S)-22-Hydroxycampest-4-en-3-one + NADPH + H+ <=> 22alpha-Hydroxy-5alpha-campestan-3-one + NADP+ (R07447, EC 1.3.1.22). Catalysed by steroid 5-alpha-reductase: DET2 (105174532).
(4) 22alpha-Hydroxy-5alpha-campestan-3-one <=> 3-Dehydro-6-deoxoteasterone. 22alpha-Hydroxy-5alpha-campestan-3-one + [Reduced NADPH---hemoprotein reductase] + Oxygen <=> 3-Dehydro-6-deoxoteasterone + [Oxidized NADPH---hemoprotein reductase] + H2O (R07791, EC 1.14.14.147). Catalysed by 3-epi-6-deoxocathasterone 23-monooxygenase: ROT3 (105165748); 3-epi-6-deoxocathasterone 23-monooxygenase: CYP90D1 (105157742).
(5) 3-Dehydro-6-deoxoteasterone => 6-Deoxotyphasterol. Reaction R07473. No gene is listed for this step.
(6) 6-Deoxotyphasterol <=> 6-Deoxocastasterone. 6-Deoxotyphasterol + NADPH + H+ + Oxygen <=> 6-Deoxocastasterone + NADP+ + H2O (R07474, EC 1.14.-.-). Catalysed by typhasterol/6-deoxotyphasterol 2alpha-hydroxylase: 105163106.
(7) 6-Deoxocastasterone <=> 6alpha-Hydroxycastasterone. 6-Deoxocastasterone + Oxygen + [Reduced NADPH---hemoprotein reductase] <=> 6alpha-Hydroxycastasterone + H2O + [Oxidized NADPH---hemoprotein reductase] (R07450, EC 1.14.14.179). Catalysed by brassinosteroid 6-oxygenase: 105156751, 105177542.
(8) 6alpha-Hydroxycastasterone <=> Castasterone. 6alpha-Hydroxycastasterone + Oxygen + [Reduced NADPH---hemoprotein reductase] <=> Castasterone + 2 H2O + [Oxidized NADPH---hemoprotein reductase] (R07451, EC 1.14.14.179). Catalysed by brassinosteroid 6-oxygenase: 105156751, 105177542.

## C5 isoprenoid biosynthesis, mevalonate pathway (module M00095, complete in this genome)
(1) Acetyl-CoA <=> Acetoacetyl-CoA. 2 Acetyl-CoA <=> CoA + Acetoacetyl-CoA (R00238, EC 2.3.1.16, 2.3.1.9). Catalysed by acetyl-CoA C-acetyltransferase: 105167406, AACT1 (105175227), 105178680; acetyl-CoA acyltransferase 1: 105158640, 105165712, 105171848.
(2) Acetoacetyl-CoA + Acetyl-CoA <=> (S)-3-Hydroxy-3-methylglutaryl-CoA. (S)-3-Hydroxy-3-methylglutaryl-CoA + CoA <=> Acetyl-CoA + H2O + Acetoacetyl-CoA (R01978, EC 2.3.3.10). Catalysed by hydroxymethylglutaryl-CoA synthase: 105157353, HMGS (105164158).
(3) (S)-3-Hydroxy-3-methylglutaryl-CoA <=> (R)-Mevalonate. (R)-Mevalonate + CoA + 2 NADP+ <=> (S)-3-Hydroxy-3-methylglutaryl-CoA + 2 NADPH + 2 H+ (R02082, EC 1.1.1.34). Catalysed by hydroxymethylglutaryl-CoA reductase (NADPH): HMG1 (105158861), 105172989.
(4) (R)-Mevalonate <=> (R)-5-Phosphomevalonate. ATP + (R)-Mevalonate <=> ADP + (R)-5-Phosphomevalonate (R02245, EC 2.7.1.36). Catalysed by mevalonate kinase: MK (105172338).
(5) (R)-5-Phosphomevalonate <=> (R)-5-Diphosphomevalonate. ATP + (R)-5-Phosphomevalonate <=> ADP + (R)-5-Diphosphomevalonate (R03245, EC 2.7.4.2). Catalysed by phosphomevalonate kinase: 105159321, 105165122.
(6) (R)-5-Diphosphomevalonate <=> Isopentenyl diphosphate. ATP + (R)-5-Diphosphomevalonate <=> ADP + Orthophosphate + Isopentenyl diphosphate + CO2 (R01121, EC 4.1.1.33). Catalysed by diphosphomevalonate decarboxylase: 105166541.
(7) Isopentenyl diphosphate <=> Dimethylallyl diphosphate. Reaction R01123 (105161244, 105166860), as in step 8 of module M00096.

## Tryptophan biosynthesis, chorismate => tryptophan (module M00023, complete in this genome)
(1) Chorismate <=> Anthranilate. Chorismate + Ammonia <=> Anthranilate + Pyruvate + H2O (R00985, EC 4.1.3.27). Catalysed by anthranilate synthase component I: 105165172, 105167061; anthranilate synthase component II: 105156172. Alternatively: Chorismate + L-Glutamine <=> Anthranilate + Pyruvate + L-Glutamate (R00986, EC 4.1.3.27). Catalysed by anthranilate synthase component I: 105165172, 105167061; anthranilate synthase component II: 105156172.
(2) Anthranilate <=> N-(5-Phospho-D-ribosyl)anthranilate. N-(5-Phospho-D-ribosyl)anthranilate + Diphosphate <=> Anthranilate + 5-Phospho-alpha-D-ribose 1-diphosphate (R01073, EC 2.4.2.18). Catalysed by anthranilate phosphoribosyltransferase: 105157236, 105177112.
(3) N-(5-Phospho-D-ribosyl)anthranilate <=> 1-(2-Carboxyphenylamino)-1-deoxy-D-ribulose 5-phosphate (R03509, EC 5.3.1.24). Catalysed by phosphoribosylanthranilate isomerase: 105160894.
(4) 1-(2-Carboxyphenylamino)-1-deoxy-D-ribulose 5-phosphate <=> Indoleglycerol phosphate. 1-(2-Carboxyphenylamino)-1-deoxy-D-ribulose 5-phosphate <=> Indoleglycerol phosphate + CO2 + H2O (R03508, EC 4.1.1.48). Catalysed by indole-3-glycerol phosphate synthase: 105157306.
(5) Indoleglycerol phosphate <=> L-Tryptophan. L-Serine + Indoleglycerol phosphate <=> L-Tryptophan + D-Glyceraldehyde 3-phosphate + H2O (R02722, EC 4.2.1.20). Catalysed by tryptophan synthase alpha chain: 105163328, 105165323; tryptophan synthase beta chain: 105174839, 105176711.

## Glyoxylate cycle (module M00012, complete in this genome)
(1) Acetyl-CoA + Oxaloacetate <=> Citrate. Citrate + CoA <=> Acetyl-CoA + H2O + Oxaloacetate (R00351, EC 2.3.3.1). Catalysed by citrate synthase: CSY3 (105165592), 105168530, 105173380.
(2) Citrate <=> cis-Aconitate. Citrate <=> cis-Aconitate + H2O (R01325, EC 4.2.1.3). Catalysed by aconitate hydratase: 105174871, 105176689, 105178516.
(3) cis-Aconitate <=> Isocitrate. Isocitrate <=> cis-Aconitate + H2O (R01900, EC 4.2.1.3). Catalysed by aconitate hydratase: 105174871, 105176689, 105178516.
(4) Isocitrate <=> Glyoxylate. Isocitrate <=> Succinate + Glyoxylate (R00479, EC 4.1.3.1). Catalysed by isocitrate/methylisocitrate lyase: ICL (105178507).
(5) Acetyl-CoA + Glyoxylate <=> (S)-Malate. (S)-Malate + CoA <=> Acetyl-CoA + H2O + Glyoxylate (R00472, EC 2.3.3.9). Catalysed by malate synthase: MLS (105158081).
(6) (S)-Malate <=> Oxaloacetate. (S)-Malate + NAD+ <=> Oxaloacetate + NADH + H+ (R00342, EC 1.1.1.37). Catalysed by malate dehydrogenase: 105158461, 105171782, 105173327; malate dehydrogenase: 105157102, 105165433, MDH (105168789), 105169330, 105176952, 105177859.

## Threonine biosynthesis, aspartate => homoserine => threonine (module M00018, complete in this genome)
(1) L-Aspartate <=> 4-Phospho-L-aspartate. Reaction R00480 (105168476, 105176227, LOC105159569, LOC105174896), as in step 1 of module M00527.
(2) 4-Phospho-L-aspartate <=> L-Aspartate 4-semialdehyde. Reaction R02291 (105156186), as in step 2 of module M00527.
(3) L-Aspartate 4-semialdehyde <=> L-Homoserine. L-Homoserine + NAD+ <=> L-Aspartate 4-semialdehyde + NADH + H+ (R01773, EC 1.1.1.3). Catalysed by bifunctional aspartokinase / homoserine dehydrogenase 1: LOC105159569, LOC105174896. Alternatively: L-Homoserine + NADP+ <=> L-Aspartate 4-semialdehyde + NADPH + H+ (R01775, EC 1.1.1.3). Catalysed by bifunctional aspartokinase / homoserine dehydrogenase 1: LOC105159569, LOC105174896.
(4) L-Homoserine <=> O-Phospho-L-homoserine. ATP + L-Homoserine <=> ADP + O-Phospho-L-homoserine (R01771, EC 2.7.1.39). Catalysed by homoserine kinase: 105162203.
(5) O-Phospho-L-homoserine <=> L-Threonine. O-Phospho-L-homoserine + H2O <=> L-Threonine + Orthophosphate (R01466, EC 4.2.3.1). Catalysed by threonine synthase: 105157786, MTO2 (105161896).

## Flavanone biosynthesis, phenylalanine => naringenin (module M00137, complete in this genome)
(1) L-Phenylalanine <=> trans-Cinnamate. Reaction R00697 (105161317, 105161378, 105174307), as in step 1 of module M00039.
(2) trans-Cinnamate <=> 4-Coumarate. Reaction R02253 (105163854, 105170463, 105170464, 105170465, 105170466, 105170468, 110011256), as in step 2 of module M00039.
(3) 4-Coumarate <=> p-Coumaroyl-CoA. Reaction R01616 (105155681, 105158263, 105165431, 4CL3, 105166964, 105168386, 105168716, 105168813, 105170261, 105172728, 105176269, ACOS5), as in step 4 of module M00039.
(4) p-Coumaroyl-CoA <=> Naringenin chalcone. p-Coumaroyl-CoA + 3 Malonyl-CoA <=> Naringenin chalcone + 4 CoA + 3 CO2 (R01613, EC 2.3.1.74). Catalysed by chalcone synthase: 105157017, 105171852, 105171853, 105171854.
(5) Naringenin chalcone <=> Naringenin. Naringenin <=> Naringenin chalcone (R02446, EC 5.5.1.6). Catalysed by chalcone isomerase: 105163171, 105166979, 105166981.

## Abscisic acid biosynthesis, plants, 9'-cis-neoxanthin/9-cis-violaxanthin => abscisic acid (module M00372, complete in this genome)
(1) 9'-cis-Neoxanthin <=> Xanthoxin. 9'-cis-Neoxanthin + Oxygen <=> Xanthoxin + C25-Allenic-apo-aldehyde (R06952, EC 1.13.11.51). Catalysed by 9-cis-epoxycarotenoid dioxygenase: 105155486, 105155487, 105155499, 105156900, 105161870, 105165104, NCED3 (105165510), 105172767, NCED2 (105175729), 105176883.
(2) New starting compound: 9-cis-Violaxanthin <=> Xanthoxin. 9-cis-Violaxanthin + Oxygen <=> Xanthoxin + C25-Epoxy-apo-aldehyde (R06953, EC 1.13.11.51). Catalysed by 9-cis-epoxycarotenoid dioxygenase: 105155486, 105155487, 105155499, 105156900, 105161870, 105165104, NCED3, 105172767, NCED2, 105176883.
(3) Xanthoxin <=> Abscisic aldehyde. Xanthoxin + NAD+ <=> Abscisic aldehyde + NADH + H+ (R06954, EC 1.1.1.288). Catalysed by xanthoxin dehydrogenase: ABA2 (105172159).
(4) Abscisic aldehyde <=> Abscisate. Abscisic aldehyde + H2O + Oxygen <=> Abscisate + Hydrogen peroxide (R06957, EC 1.2.3.14). Catalysed by abscisic-aldehyde oxidase: 105163763, 105170960.

## Leucine biosynthesis, 2-oxoisovalerate => 2-oxoisocaproate (module M00432, complete in this genome)
(1) 3-Methyl-2-oxobutanoic acid + Acetyl-CoA <=> alpha-Isopropylmalate. alpha-Isopropylmalate + CoA <=> Acetyl-CoA + 3-Methyl-2-oxobutanoic acid + H2O (R01213, EC 2.3.3.13). Catalysed by 2-isopropylmalate synthase: 105158757, 105166490.
(2) alpha-Isopropylmalate <=> (2R,3S)-3-Isopropylmalate. alpha-Isopropylmalate <=> 2-Isopropylmaleate + H2O (R03968, EC 4.2.1.33). Catalysed by 3-isopropylmalate/(R)-2-methylmalate dehydratase large subunit: 105158613, 105171812; 3-isopropylmalate/(R)-2-methylmalate dehydratase small subunit: 105164373. Then: (2R,3S)-3-Isopropylmalate <=> 2-Isopropylmaleate + H2O (R04001, EC 4.2.1.33). Catalysed by 3-isopropylmalate/(R)-2-methylmalate dehydratase large subunit: 105158613, 105171812; 3-isopropylmalate/(R)-2-methylmalate dehydratase small subunit: 105164373.
(3) (2R,3S)-3-Isopropylmalate => 4-Methyl-2-oxopentanoate. (2R,3S)-3-Isopropylmalate + NAD+ <=> (2S)-2-Isopropyl-3-oxosuccinate + NADH + H+ (R04426, EC 1.1.1.85). Catalysed by 3-isopropylmalate dehydrogenase: IMD2 (105158342). Then: 4-Methyl-2-oxopentanoate + CO2 <=> (2S)-2-Isopropyl-3-oxosuccinate (R01652). Non-enzymatic.

## Lutein biosynthesis, plants, lycopene => lutein (module M01040, complete in this genome)
(1) Lycopene <=> delta-Carotene (R06963, EC 5.5.1.18). Catalysed by lycopene epsilon-cyclase: LUT2 (105161879).
(2) delta-Carotene <=> alpha-Carotene (R06962, EC 5.5.1.19). Catalysed by lycopene beta-cyclase: LYC (105159883).
(3) alpha-Carotene <=> Zeinoxanthin. alpha-Carotene + 2 Reduced ferredoxin + H+ + Oxygen <=> Zeinoxanthin + 2 Oxidized ferredoxin + H2O (R07530, EC 1.14.15.24, 1.14.-.-). Catalysed by beta-carotene 3-hydroxylase: 105160437, 105166704; beta-ring hydroxylase: CYP97A3 (105161176).
(4) Zeinoxanthin <=> Lutein. Zeinoxanthin + [Reduced NADPH---hemoprotein reductase] + Oxygen <=> Lutein + [Oxidized NADPH---hemoprotein reductase] + H2O (R07531, EC 1.14.14.158). Catalysed by carotenoid epsilon hydroxylase: LUT1 (105174233).

## Xanthophyll cycle (module M01046, complete in this genome)
(1) Violaxanthin <=> Antheraxanthin. Violaxanthin + Ascorbate <=> Antheraxanthin + Dehydroascorbate + H2O (R07178, EC 1.23.5.1). Catalysed by violaxanthin de-epoxidase: NPQ1 (105161169).
(2) Antheraxanthin <=> Zeaxanthin. Antheraxanthin + Ascorbate <=> Zeaxanthin + Dehydroascorbate + H2O (R07179, EC 1.23.5.1). Catalysed by violaxanthin de-epoxidase: NPQ1.
(3) Zeaxanthin <=> Antheraxanthin. Zeaxanthin + 2 Reduced ferredoxin + 2 H+ + Oxygen <=> Antheraxanthin + 2 Oxidized ferredoxin + H2O (R06946, EC 1.14.15.21). Catalysed by zeaxanthin epoxidase: 105161901, 105168657, 105168669, ABA1 (105177618).
(4) Antheraxanthin <=> Violaxanthin. Antheraxanthin + 2 Reduced ferredoxin + 2 H+ + Oxygen <=> Violaxanthin + 2 Oxidized ferredoxin + H2O (R06947, EC 1.14.15.21). Catalysed by zeaxanthin epoxidase: 105161901, 105168657, 105168669, ABA1.

## Zeaxanthin biosynthesis, lycopene => beta-carotene => zeaxanthin (module M01045, complete in this genome)
(1) Lycopene <=> gamma-Carotene (R05341, EC 5.5.1.19). Catalysed by lycopene beta-cyclase: LYC.
(2) gamma-Carotene <=> beta-Carotene (R03824, EC 5.5.1.19). Catalysed by lycopene beta-cyclase: LYC.
(3) beta-Carotene <=> beta-Cryptoxanthin. beta-Carotene + 2 Reduced ferredoxin + H+ + Oxygen <=> beta-Cryptoxanthin + 2 Oxidized ferredoxin + H2O (R07558, EC 1.14.15.24, 1.14.-.-). Catalysed by beta-carotene 3-hydroxylase: 105160437, 105166704; beta-ring hydroxylase: CYP97A3.
(4) beta-Cryptoxanthin <=> Zeaxanthin. beta-Cryptoxanthin + 2 Reduced ferredoxin + H+ + Oxygen <=> Zeaxanthin + 2 Oxidized ferredoxin + H2O (R07559, EC 1.14.15.24, 1.14.-.-). Catalysed by beta-carotene 3-hydroxylase: 105160437, 105166704; beta-ring hydroxylase: CYP97A3.

## Ethylene biosynthesis, methionine => ethylene (module M00368, complete in this genome)
(1) L-Methionine <=> S-Adenosyl-L-methionine. Orthophosphate + Diphosphate + S-Adenosyl-L-methionine <=> ATP + L-Methionine + H2O (R00177, EC 2.5.1.6). Catalysed by S-adenosylmethionine synthetase: MTO3 (105156810), 105161359, 105168993, 105170745, 105172459, 105174259.
(2) S-Adenosyl-L-methionine <=> 1-Aminocyclopropane-1-carboxylate. S-Adenosyl-L-methionine <=> 1-Aminocyclopropane-1-carboxylate + 5'-Methylthioadenosine (R00179, EC 4.4.1.14). Catalysed by 1-aminocyclopropane-1-carboxylate synthase: 105158571, 105162012, 105162155, 105162216, 105173819, 105177851; 1-aminocyclopropane-1-carboxylate synthase 1/2/6: 105158273, 105164055, 105171944, 105171945, ACS1 (105173022).
(3) 1-Aminocyclopropane-1-carboxylate <=> Ethylene. 1-Aminocyclopropane-1-carboxylate + Ascorbate + Oxygen <=> Ethylene + Cyanide ion + Dehydroascorbate + CO2 + 2 H2O (R07214, EC 1.14.17.4). Catalysed by aminocyclopropanecarboxylate oxidase: 105155254, 105159448, 105161839, 105162912, 105162915, 105162916, 105162918, 105162919, 105162920, 105162921, 105162966, 105168010, 105173607, 105175306, 105180280.

## C10-C20 isoprenoid biosynthesis, bacteria (module M00364, complete in this genome)
(1) Dimethylallyl diphosphate + Isopentenyl diphosphate <=> Geranyl diphosphate. Dimethylallyl diphosphate + Isopentenyl diphosphate <=> Diphosphate + Geranyl diphosphate (R01658, EC 2.5.1.1). Catalysed by farnesyl diphosphate synthase: 105168062, FPS1 (105175220), 105176576; geranylgeranyl diphosphate synthase, type II: 105159217, 105166180, GGR (105173013), 105174873, 105176175, 105176367, 105177958, 105177959; geranyl diphosphate synthase: GPS1 (105175753).
(2) Geranyl diphosphate + Isopentenyl diphosphate <=> trans,trans-Farnesyl diphosphate. Geranyl diphosphate + Isopentenyl diphosphate <=> Diphosphate + trans,trans-Farnesyl diphosphate (R02003, EC 2.5.1.10). Catalysed by farnesyl diphosphate synthase: 105168062, FPS1, 105176576; geranylgeranyl diphosphate synthase, type II: 105159217, 105166180, GGR, 105174873, 105176175, 105176367, 105177958, 105177959.
(3) trans,trans-Farnesyl diphosphate + Isopentenyl diphosphate <=> Geranylgeranyl diphosphate. trans,trans-Farnesyl diphosphate + Isopentenyl diphosphate <=> Diphosphate + Geranylgeranyl diphosphate (R02061, EC 2.5.1.29). Catalysed by geranylgeranyl diphosphate synthase, type II: 105159217, 105166180, GGR, 105174873, 105176175, 105176367, 105177958, 105177959.

## Tyrosine biosynthesis, chorismate => arogenate => tyrosine (module M00040, complete in this genome)
(1) Chorismate <=> Prephenate (R01715, EC 5.4.99.5). Catalysed by chorismate mutase: CM2 (105164857), 105177288.
(2) Prephenate <=> L-Arogenate. Oxaloacetate + L-Arogenate <=> L-Aspartate + Prephenate (R01731, EC 2.6.1.78). Catalysed by bifunctional aspartate aminotransferase and glutamate/aspartate-prephenate aminotransferase: AAT (105171137).
(3) L-Arogenate <=> L-Tyrosine. L-Arogenate + NADP+ <=> L-Tyrosine + CO2 + NADPH + H+ (R00733, EC 1.3.1.78). Catalysed by arogenate dehydrogenase (NADP+), plant: 105160837, 105162242, 105166429.

## Flavonoid biosynthesis, naringenin => pelargonidin (module M00138, complete in this genome)
(1) Naringenin <=> Dihydrokaempferol. Naringenin + 2-Oxoglutarate + Oxygen <=> Dihydrokaempferol + Succinate + CO2 (R02444, EC 1.14.11.9). Catalysed by naringenin 3-dioxygenase: F3H (105166042).
(2) Dihydrokaempferol <=> cis-3,4-Leucopelargonidin. cis-3,4-Leucopelargonidin + NADP+ <=> Dihydrokaempferol + NADPH + H+ (R03123, EC 1.1.1.219). Catalysed by bifunctional dihydroflavonol 4-reductase/flavanone 4-reductase: LOC105165774 (105165774).
(3) cis-3,4-Leucopelargonidin <=> Pelargonidin. cis-3,4-Leucopelargonidin + 2-Oxoglutarate + Oxygen <=> Pelargonidin + Succinate + CO2 + 2 H2O (R04276, EC 1.14.20.4). Catalysed by anthocyanidin synthase: 105156784.

## Cysteine biosynthesis, serine => cysteine (module M00021, complete in this genome)
(1) L-Serine <=> O-Acetyl-L-serine. L-Serine + Acetyl-CoA <=> O-Acetyl-L-serine + CoA (R00586, EC 2.3.1.30). Catalysed by serine O-acetyltransferase: 105162018, 105173601, 105174954, 105175246, 105176611.
(2) O-Acetyl-L-serine + Hydrogen sulfide <=> L-Cysteine. O-Acetyl-L-serine + Hydrogen sulfide <=> L-Cysteine + Acetate (R00897, EC 2.5.1.47). Catalysed by cysteine synthase: 105157001, OASB (105158804), 105171352, 105174960; L-3-cyanoalanine synthase/ cysteine synthase: CYSC1 (105172766).

## Plastoquinone biosynthesis, homogentisate + solanesyl-PP => plastoquinol (module M00933, complete in this genome)
(1) Homogentisate + all-trans-Nonaprenyl diphosphate <=> 2-Methyl-6-solanyl-1,4-benzoquinol. Homogentisate + all-trans-Nonaprenyl diphosphate <=> 2-Methyl-6-solanyl-1,4-benzoquinol + Diphosphate + CO2 (R08782, EC 2.5.1.117). Catalysed by homogentisate solanesyltransferase: 105159639.
(2) 2-Methyl-6-solanyl-1,4-benzoquinol <=> Plastoquinol-9. S-Adenosyl-L-methionine + 2-Methyl-6-solanyl-1,4-benzoquinol <=> S-Adenosyl-L-homocysteine + Plastoquinol-9 (R10709, EC 2.1.1.295). Catalysed by MPBQ/MSBQ methyltransferase: APG1.

## Siroheme biosynthesis, glutamyl-tRNA => siroheme (module M00846, partly present)
(1) L-Glutamyl-tRNA(Glu) <=> (S)-4-Amino-5-oxopentanoate. Reaction R04109 (105159056, 105169321), as in step 2 of module M00121.
(2) (S)-4-Amino-5-oxopentanoate <=> 5-Aminolevulinate. Reaction R02272 (105156088), as in step 3 of module M00121.
(3) 5-Aminolevulinate <=> Porphobilinogen. Reaction R00036 (105155358), as in step 4 of module M00121.
(4) Porphobilinogen <=> Hydroxymethylbilane. Reaction R00084 (105176519), as in step 5 of module M00121.
(5) Hydroxymethylbilane <=> Uroporphyrinogen III. Reaction R03165 (HEMD), as in step 6 of module M00121.
(6) Uroporphyrinogen III <=> Precorrin 2. 2 S-Adenosyl-L-methionine + Uroporphyrinogen III <=> 2 S-Adenosyl-L-homocysteine + Precorrin 2 (R03194, EC 2.1.1.107). Catalysed by uroporphyrin-III C-methyltransferase: UPM1 (105168741).
(7) Precorrin 2 <=> Sirohydrochlorin. Reaction R03947. No gene is listed for this step.
(8) Sirohydrochlorin <=> Siroheme. Siroheme + 2 H+ <=> Fe2+ + Sirohydrochlorin (R02864, EC 4.99.1.4). Catalysed by sirohydrochlorin ferrochelatase: SIRB (105177107).

## Ornithine-ammonia cycle (module M00978, partly present)
(1) Ammonia <=> L-Glutamine. ATP + L-Glutamate + Ammonia <=> ADP + Orthophosphate + L-Glutamine (R00253, EC 6.3.1.2). Catalysed by glutamine synthetase: 105156948, 105158210, 105165713, 105167750, 105171412.
(2) L-Glutamine <=> Carbamoyl phosphate. 2 ATP + L-Glutamine + HCO3- + H2O <=> 2 ADP + Orthophosphate + L-Glutamate + Carbamoyl phosphate (R00575, EC 6.3.5.5). Catalysed by carbamoyl-phosphate synthase large subunit: CARB (105159412); carbamoyl-phosphate synthase small subunit: CARA (105178125).
(3) Carbamoyl phosphate <=> L-Citrulline. Carbamoyl phosphate + L-Ornithine <=> Orthophosphate + L-Citrulline (R01398, EC 2.1.3.3). Catalysed by ornithine carbamoyltransferase: OTC (105175725).
(4) L-Citrulline <=> N-(L-Arginino)succinate. ATP + L-Citrulline + L-Aspartate <=> AMP + Diphosphate + N-(L-Arginino)succinate (R01954, EC 6.3.4.5). Catalysed by argininosuccinate synthase: LOC105163023 (105163023), LOC105165186 (105165186).
(5) N-(L-Arginino)succinate <=> L-Arginine. N-(L-Arginino)succinate <=> Fumarate + L-Arginine (R01086, EC 4.3.2.1). Catalysed by argininosuccinate lyase: 105173494.
(6) L-Arginine <=> CO2 + Ammonia. Reaction R13308. No gene is listed for this step.

## Pantothenate biosynthesis, valine/L-aspartate => pantothenate (module M00119, partly present)
(1) L-Valine <=> 3-Methyl-2-oxobutanoic acid. Reaction R01214 (105155643, 105161322, 105162194), as in step 5 of module M00019.
(2) 3-Methyl-2-oxobutanoic acid <=> 2-Dehydropantoate. 5,10-Methylenetetrahydrofolate + 3-Methyl-2-oxobutanoic acid + H2O <=> Tetrahydrofolate + 2-Dehydropantoate (R01226, EC 2.1.2.11). Catalysed by 3-methyl-2-oxobutanoate hydroxymethyltransferase: KPHMT1 (105173055).
(3) 2-Dehydropantoate <=> (R)-Pantoate. Reaction R02472. No gene is listed for this step.
(4) New starting compound: L-Aspartate <=> beta-Alanine. L-Aspartate <=> beta-Alanine + CO2 (R00489, EC 4.1.1.15). Catalysed by glutamate decarboxylase: 105167783, 105168543, 105178200.
(5) (R)-Pantoate + beta-Alanine <=> Pantothenate. ATP + (R)-Pantoate + beta-Alanine <=> AMP + Diphosphate + Pantothenate (R02473, EC 6.3.2.1). Catalysed by pantoate--beta-alanine ligase: PANC (105163508).

## Trehalose biosynthesis, D-glucose-1P => trehalose (module M00565, partly present)
(1) D-Glucose 1-phosphate <=> ADP-glucose. ATP + D-Glucose 1-phosphate <=> Diphosphate + ADP-glucose (R00948, EC 2.7.7.27). Catalysed by glucose-1-phosphate adenylyltransferase: APS2 (105159017), 105159253, ADG1 (105165538), 105166289, 105168073, 105169655, APL1 (105171375), 105175204.
(2) ADP-glucose <=> Amylose. ADP-glucose + Amylose <=> ADP + Amylose (R02421, EC 2.4.1.21, 2.4.1.242). Catalysed by starch synthase: SS1 (105155184), 105160337, 105173754, SS3 (105175341), SS4 (105175683), SS2 (105177257), 105177863; granule-bound starch synthase: GBSS1 (105164411).
(3) Amylose <=> Starch (R02110, EC 2.4.1.18). Catalysed by 1,4-alpha-glucan branching enzyme: SBE2.2 (105174106), EMB2729 (105176675), 105178693.
(4) Starch <=> Maltodextrin. Starch + n H2O <=> (n+1) Maltodextrin (R11261, EC 3.2.1.68). Catalysed by isoamylase: DBE1 (105172508), ISA1 (105173865), ISA3 (105177368).
(5) Maltodextrin <=> 1-alpha-D-[(1->4)-alpha-D-Glucosyl](n-1)-alpha-D-glucopyranoside. Reaction R01824. No gene is listed for this step.
(6) 1-alpha-D-[(1->4)-alpha-D-Glucosyl](n-1)-alpha-D-glucopyranoside <=> alpha,alpha-Trehalose. Reaction R11256. No gene is listed for this step.

## Mugineic acid biosynthesis, methionine => 3-epihydroxymugineic acid (module M00953, partly present)
(1) L-Methionine <=> S-Adenosyl-L-methionine. Reaction R00177 (MTO3, 105161359, 105168993, 105170745, 105172459, 105174259), as in step 1 of module M00368.
(2) S-Adenosyl-L-methionine <=> Nicotianamine. 3 S-Adenosyl-L-methionine <=> 3 5'-Methylthioadenosine + Nicotianamine (R00075, EC 2.5.1.43). Catalysed by nicotianamine synthase: 105168955, 105172429.
(3) Nicotianamine <=> 3''-Deamino-3''-oxonicotianamine. Reaction R07277. No gene is listed for this step.
(4) 3''-Deamino-3''-oxonicotianamine <=> 2'-Deoxymugineic acid. 2'-Deoxymugineic acid + NAD+ <=> 3''-Deamino-3''-oxonicotianamine + NADH + H+ (R07141, EC 1.1.1.285). Catalysed by 3''-deamino-3''-oxonicotianamine reductase: 105157325, 105158204, 105158205, 105158503, 105168198, 105168312. Alternatively: 2'-Deoxymugineic acid + NADP+ <=> 3''-Deamino-3''-oxonicotianamine + NADPH + H+ (R07142, EC 1.1.1.285). Catalysed by 3''-deamino-3''-oxonicotianamine reductase: 105157325, 105158204, 105158205, 105158503, 105168198, 105168312.
(5) 2'-Deoxymugineic acid <=> Mugineic acid. Reaction R07185. No gene is listed for this step.
(6) Mugineic acid <=> 3-Epihydroxymugineic acid. Reaction R07186. No gene is listed for this step.
(7) From the product of step 4: 2'-Deoxymugineic acid <=> 3-Epihydroxy-2'-deoxymugineic acid. Reaction R07187. No gene is listed for this step.
(8) 3-Epihydroxy-2'-deoxymugineic acid <=> 3-Epihydroxymugineic acid. Reaction R12826. No gene is listed for this step.
